One subsystem of SRR9274824.asm1 (Gibbons-Lab/2021_microbiome_course_data), a genome-scale metabolic model of an organism or community that the file does not name: 13 reactions and 16 genes.
The model file names no subsystems; reactions are grouped by the subsystem or pathway that their identifiers have in BiGG, VMH, KEGG or MetaCyc, so a group may be only a fragment of its pathway.

1. FRD, EC 1.3.5.1
   FADH2 + Fumarate -> FAD + Succinate  (cytosol)
   Genes: k141_25_15 or (k141_25_15 and k141_25_16)

2. Succinyl-CoA synthetase (ADP-forming), EC 6.2.1.5
   ATP + CoA + Succinate <-> ADP + Phosphate + Succinyl-CoA  (cytosol)
   Genes: k141_33_31 and k141_33_32

3. Fumarate reductase
   Fumarate + Menaquinol 8 -> Menaquinone 8 + Succinate  (cytosol)
   Genes: k141_25_15 or k141_59_126 or (k141_25_15 and k141_25_16)

4. Fumarate reductase, EC 1.3.99.1
   2-Demethylmenaquinol 8 + Fumarate -> 2-Demethylmenaquinone 8 + Succinate  (cytosol)
   Genes: k141_25_15 or k141_59_126 or (k141_25_15 and k141_25_16)

5. Fumarase, EC 4.2.1.2
   Fumarate + H2O <-> L-Malate  (cytosol)
   Genes: k141_53_12

6. Malate dehydrogenase, EC 1.1.1.299, 1.1.1.37
   L-Malate + NAD+ <-> H+ + NADH + Oxaloacetate  (cytosol)
   Genes: k141_48_29 or k141_5_52

7. Citrate synthase, EC 2.3.3.1, 2.3.3.16, 2.3.3.3
   Acetyl-CoA + H2O + Oxaloacetate -> Citrate + CoA + H+  (cytosol)
   Genes: k141_23_7

8. Aconitate hydratase, EC 4.2.1.3
   Citrate <-> Isocitrate  (cytosol)
   Genes: k141_4_18 or k141_59_106 or (k141_4_17 and k141_4_18)

9. Aconitase (half-reaction B, Isocitrate hydro-lyase), EC 4.2.1.3
   Cis-Aconitate + H2O <-> Isocitrate  (cytosol)
   Genes: k141_4_18 or k141_59_106

10. Isocitrate dehydrogenase (NADP), EC 1.1.1.42
   Isocitrate + NADP+ <-> 2-Oxoglutarate + CO2 + NADPH  (cytosol)
   Genes: k141_57_14 or k141_6_22

11. 2-Oxogluterate dehydrogenase, EC 1.2.1.52, 1.2.4.2, 1.8.1.4, 2.3.1.61
   2-Oxoglutarate + CoA + NAD+ -> CO2 + NADH + Succinyl-CoA  (cytosol)
   Genes: k141_42_83 or k141_55_109

12. Aconitase (half-reaction A, Citrate hydro-lyase), EC 4.2.1.3
   Citrate <-> Cis-Aconitate + H2O  (cytosol)
   Genes: k141_4_18 or k141_59_106

13. Succinate dehydrogenase, EC 1.3.5.1
   FADH2 + Fumarate -> FAD + Succinate  (cytosol)
   Genes: k141_25_15 or (k141_25_15 and k141_25_16)

Subsystem: Citric Acid Cycle